Purine metabolism in an organism or community that the file does not name
Subsystem of complete metabolite info (LewisLabUCSD/celegans_reconciliation), a genome-scale metabolic model of an organism or community that the file does not name. It holds 69 reactions and 86 genes.

- ATP [cytosol] + AMP [nucleus] <=> 2 ADP [nucleus]. ATP:AMP phosphotransferase, encoded by E02H1.6 or (F38B2.4 or let-754).
- H2O + 5-Phospho-alpha-D-ribose 1-diphosphate + L-Glutamine => Diphosphate + L-Glutamate + 5-Phospho-beta-D-ribosylamine in the cytosol. 5-phosphoribosylamine:diphosphate phospho-alpha-D-ribosyltransferase (glutamate-amidating), encoded by T04A8.5.
- ATP [cytosol] + 5-Phospho-beta-D-ribosylamine [cytosol] + Glycine [mitochondrion] <=> ADP [nucleus] + H+ [mitochondrion] + Phosphate [cytosol] + N1-(5-Phospho-D-ribosyl)glycinamide [extracellular space]. 5-Phospho-D-ribosylamine:glycine ligase (ADP-forming), encoded by F38B6.4.
- N1-(5-Phospho-D-ribosyl)glycinamide [extracellular space] + 10-Formyltetrahydrofolate [cytosol] <=> H+ [mitochondrion] + 5,6,7,8-Tetrahydrofolate [mitochondrion] + N2-Formyl-N1-(5-phospho-D-ribosyl)glycinamide [cytosol]. 10-Formyltetrahydrofolate:5-phosphoribosylglycinamide formyltransferase, encoded by F38B6.4.
- ATP [cytosol] + H2O [cytosol] + L-Glutamine [cytosol] + N2-Formyl-N1-(5-phospho-D-ribosyl)glycinamide [cytosol] => ADP [nucleus] + H+ [mitochondrion] + Phosphate [cytosol] + L-Glutamate [cytosol] + 2-(Formamido)-N1-(5-phospho-D-ribosyl)acetamidine [cytosol]. 5-Phosphoribosylformylglycinamide:L-glutamine amido-ligase (ADP-forming), encoded by F10F2.2.
- ATP [cytosol] + 2-(Formamido)-N1-(5-phospho-D-ribosyl)acetamidine [cytosol] => ADP [nucleus] + 2 H+ [mitochondrion] + Phosphate [cytosol] + 5-amino-1-(5-phospho-D-ribosyl)imidazole [nucleus]. 2-(Formamido)-N1-(5-phosphoribosyl)acetamidine cyclo-ligase (ADP-forming), encoded by F38B6.4.
- CO2 [extracellular space] + 5-amino-1-(5-phospho-D-ribosyl)imidazole [nucleus] <=> H+ [mitochondrion] + 5-amino-1-(5-phospho-D-ribosyl)imidazole-4-carboxylate [cytosol]. 1-(5-phospho-D-ribosyl)-5-amino-4-imidazolecarboxylate carboxy-lyase, encoded by B0286.3.
- ATP [cytosol] + L-Aspartate [extracellular space] + 5-amino-1-(5-phospho-D-ribosyl)imidazole-4-carboxylate [cytosol] <=> ADP [nucleus] + H+ [mitochondrion] + Phosphate [cytosol] + (S)-2-[5-Amino-1-(5-phospho-D-ribosyl)imidazole-4-carboxamido]succinate [cytosol]. 1-(5-Phosphoribosyl)-5-amino-4-carboxyimidazole:L-aspartate ligase (ADP-forming), encoded by B0286.3.
- (S)-2-[5-Amino-1-(5-phospho-D-ribosyl)imidazole-4-carboxamido]succinate [cytosol] <=> Fumarate [nucleus] + 5-Amino-1-(5-Phospho-D-ribosyl)imidazole-4-carboxamide [nucleus]. 1-(5-Phosphoribosyl)-5-amino-4-(N-succinocarboxamide)-imidazole AMP-lyase, encoded by R06C7.5.
- 10-Formyltetrahydrofolate [cytosol] + 5-Amino-1-(5-Phospho-D-ribosyl)imidazole-4-carboxamide [nucleus] <=> 5,6,7,8-Tetrahydrofolate [mitochondrion] + 5-Formamido-1-(5-phospho-D-ribosyl)imidazole-4-carboxamide [nucleus]. 10-Formyltetrahydrofolate:5-phosphoribosyl-5-amino-4-imidazolecarboxamide formyltransferase, encoded by C55F2.1.
- H2O [cytosol] + IMP [extracellular space] <=> 5-Formamido-1-(5-phospho-D-ribosyl)imidazole-4-carboxamide [nucleus]. IMP 1,2-hydrolase (decyclizing), encoded by C55F2.1 or C55F2.1.
- N6-(1,2-Dicarboxyethyl)-AMP <=> AMP + Fumarate in the nucleus. N6-(1,2-dicarboxyethyl)AMP AMP-lyase (fumarate-forming), encoded by R06C7.5.
- H2O [cytosol] + ADPribose [nucleus] => 2 H+ [mitochondrion] + AMP [nucleus] + alpha-D-Ribose 5-phosphate [mitochondrion]. ADP-ribose ribophosphohydrolase, encoded by ndx-2 or ndx-6.
- AMP [nucleus] + H2O [cytosol] => Phosphate [cytosol] + Adenosine [cytosol]. Adenosine 5-monophosphate phosphohydrolase, encoded by F25B5.3 or Y10G11A.1 or Y71H10B.1.
- ATP [cytosol] + Adenosine [cytosol] => ADP [nucleus] + H+ [mitochondrion] + AMP [nucleus]. ATP:adenosine 5-phosphotransferase, encoded by R07H5.8.
- Phosphate [cytosol] + Adenosine [cytosol] <=> alpha-D-Ribose 1-phosphate [extracellular space] + Adenine [cytosol]. Adenosine:phosphate alpha-D-ribosyltransferase, encoded by K02D7.1.
- 5-Phospho-alpha-D-ribose 1-diphosphate [cytosol] + Adenine [cytosol] => AMP [nucleus] + Diphosphate [cytosol]. AMP:diphosphate phospho-D-ribosyltransferase, encoded by T19B4.3 or Y105E8B.5.
- Phosphate + Deoxyadenosine <=> Adenine + 2-Deoxy-D-ribose 1-phosphate in the cytosol. Deoxyadenosine:orthophosphate ribosyltransferase, encoded by K02D7.1.
- Phosphate [cytosol] + Deoxyinosine [nucleus] <=> Hypoxanthine [mitochondrion] + 2-Deoxy-D-ribose 1-phosphate [cytosol]. Deoxyinosine:orthophosphate ribosyltransferase, encoded by K02D7.1.
- Phosphate [cytosol] + Deoxyguanosine [nucleus] <=> 2-Deoxy-D-ribose 1-phosphate [cytosol] + Guanine [cytosol]. Deoxyguanosine:orthophosphate ribosyltransferase, encoded by K02D7.1.
- Phosphate [cytosol] + Guanosine [cytosol] <=> alpha-D-Ribose 1-phosphate [extracellular space] + Guanine [cytosol]. guanosine:phosphate alpha-D-ribosyltransferase, encoded by K02D7.1.
- 5-Phospho-alpha-D-ribose 1-diphosphate + Guanine => Diphosphate + GMP in the cytosol. GMP:diphosphate 5-phospho-alpha-D-ribosyltransferase, encoded by T19B4.3 or Y105E8B.5.
- 2 H+ [mitochondrion] + NADPH [cytosol] + GMP [cytosol] => NADP+ [extracellular space] + Ammonium [cytosol] + IMP [extracellular space]. inosine-5-phosphate:NADP+ oxidoreductase (aminating), encoded by F32D1.5.
- GTP [nucleus] + L-Aspartate [extracellular space] + IMP [extracellular space] => 2 H+ [mitochondrion] + Phosphate [cytosol] + GDP [cytosol] + N6-(1,2-Dicarboxyethyl)-AMP [nucleus]. IMP:L-aspartate ligase (GDP-forming), encoded by C37H5.6.
- H2O [cytosol] + IMP [extracellular space] => Phosphate [cytosol] + Inosine [mitochondrion]. Inosine 5-monophosphate phosphohydrolase, encoded by F25B5.3 or Y10G11A.1 or Y71H10B.1.
- Phosphate [cytosol] + Inosine [mitochondrion] <=> alpha-D-Ribose 1-phosphate [extracellular space] + Hypoxanthine [mitochondrion]. inosine:phosphate alpha-D-ribosyltransferase, encoded by K02D7.1.
- 5-Phospho-alpha-D-ribose 1-diphosphate [cytosol] + Hypoxanthine [mitochondrion] => Diphosphate [cytosol] + IMP [extracellular space]. IMP:diphosphate phospho-D-ribosyltransferase, encoded by Y105E8B.5.
- H2O [cytosol] + IDP [mitochondrion] <=> H+ [mitochondrion] + Phosphate [cytosol] + IMP [extracellular space]. IDP phosphohydrolase, encoded by (ZK563.7 or apy-1) or mig-23 or uda-1.
- H2O [cytosol] + NAD+ [cytosol] + IMP [extracellular space] => H+ [mitochondrion] + NADH [extracellular space] + Xanthosine 5'-phosphate [cytosol]. IMP:NAD+ oxidoreductase, encoded by T22D1.3.
- ATP [cytosol] + Ammonium [cytosol] + Xanthosine 5'-phosphate [cytosol] => 2 H+ [mitochondrion] + AMP [nucleus] + Diphosphate [cytosol] + GMP [cytosol]. Xanthosine-5-phosphate:ammonia ligase (AMP-forming), encoded by gmps-1.
- H2O + GMP => Phosphate + Guanosine in the cytosol. Guanosine 5-monophosphate phosphohydrolase, encoded by F25B5.3 or Y10G11A.1 or Y71H10B.1.
- ATP [cytosol] + GMP [cytosol] <=> ADP [nucleus] + GDP [cytosol]. ATP:GMP phosphotransferase, encoded by guk-1.
- ATP [cytosol] + H2O [cytosol] + L-Glutamine [cytosol] + Xanthosine 5'-phosphate [cytosol] => 2 H+ [mitochondrion] + AMP [nucleus] + Diphosphate [cytosol] + L-Glutamate [cytosol] + GMP [cytosol]. Xanthosine-5-phosphate:L-glutamine amido-ligase (AMP-forming), encoded by gmps-1.
- H2O + Xanthosine 5'-phosphate => Phosphate + Xanthosine in the cytosol. Xanthosine 5-phosphate phosphohydrolase, encoded by F25B5.3 or Y10G11A.1 or Y71H10B.1.
- Phosphate [cytosol] + Xanthosine [cytosol] <=> alpha-D-Ribose 1-phosphate [extracellular space] + Xanthine [nucleus]. Xanthosine:orthophosphate ribosyltransferase, encoded by K02D7.1.
- 5-Phospho-alpha-D-ribose 1-diphosphate [cytosol] + Xanthine [nucleus] => Diphosphate [cytosol] + Xanthosine 5'-phosphate [cytosol]. XMP:pyrophosphate phosphoribosyltransferase, encoded by Y105E8B.5.
- H2O [cytosol] + NAD+ [cytosol] + Xanthine [nucleus] <=> H+ [mitochondrion] + NADH [extracellular space] + Urate [nucleus]. xanthine:NAD+ oxidoreductase, encoded by F55B11.1.
- H2O [cytosol] + O2 [extracellular space] + Xanthine [nucleus] => Hydrogen peroxide [nucleus] + Urate [nucleus]. Xanthine:oxygen oxidoreductase, encoded by F55B11.1.
- H2O [cytosol] + NAD+ [cytosol] + Hypoxanthine [mitochondrion] => H+ [mitochondrion] + NADH [extracellular space] + Xanthine [nucleus]. hypoxanthine:NAD+ oxidoreductase, encoded by F55B11.1.
- H2O [cytosol] + O2 [extracellular space] + Hypoxanthine [mitochondrion] => Hydrogen peroxide [nucleus] + Xanthine [nucleus]. Hypoxanthine:oxygen oxidoreductase, encoded by F55B11.1.
- H+ [mitochondrion] + H2O [cytosol] + Adenosine [cytosol] => Ammonium [cytosol] + Inosine [mitochondrion]. adenosine deaminase, encoded by C06G3.5 or C44B7.12.
- H2O + dAMP => Phosphate + Deoxyadenosine in the cytosol. 2-Deoxyadenosine 5-monophosphate phosphohydrolase, encoded by F25B5.3 or Y10G11A.1 or Y71H10B.1.
- H+ [mitochondrion] + H2O [cytosol] + Deoxyadenosine [cytosol] => Ammonium [cytosol] + Deoxyinosine [nucleus]. Deoxyadenosine aminohydrolase, encoded by C06G3.5 or C44B7.12.
- ATP [cytosol] + dAMP [cytosol] <=> ADP [nucleus] + dADP [extracellular space]. ATP:dAMP phosphotransferase, encoded by E02H1.6 or (F38B2.4 or ZK673.2 or let-754).
- H+ [mitochondrion] + Phosphoenolpyruvate [mitochondrion] + dADP [extracellular space] => Pyruvate [cytosol] + dATP [nucleus]. dATP:pyruvate 2-O-phosphotransferase, encoded by pyk-1 or pyk-2.
- ATP [cytosol] + dADP [extracellular space] <=> ADP [nucleus] + dATP [nucleus]. ATP:dADP phosphotransferase, encoded by R05G6.5 or Y48G8AL.15 or ndk-1.
- ADP [nucleus] + Reduced thioredoxin [extracellular space] => H2O [cytosol] + dADP [extracellular space] + Oxidized thioredoxin [extracellular space]. 2-Deoxyadenosine 5-diphosphate:oxidized-thioredoxin 2-oxidoreductase, encoded by rnr-1 and rnr-2 and (F19G12.2 or F58F9.1).
- ATP [cytosol] => Diphosphate [cytosol] + cAMP [nucleus]. ATP diphosphate-lyase (cyclizing, 3',5'-cyclic-AMP-forming), encoded by (acy-1 or acy-4) or acy-2.
- H2O [cytosol] + cAMP [nucleus] => H+ [mitochondrion] + AMP [nucleus]. adenosine 3,5-phosphate 5-nucleotidohydrolase, encoded by pde-1 or pde-2 or pde-3 or (pde-4 or pde-5 or pde-6).
- ATP [cytosol] + IDP [mitochondrion] <=> ADP [nucleus] + ITP [cytosol]. ATP:IDP phosphotransferase, encoded by R05G6.5 or Y48G8AL.15 or ndk-1.
- H2O [cytosol] + ITP [cytosol] => H+ [mitochondrion] + Diphosphate [cytosol] + IMP [extracellular space]. Inosine 5-triphosphate pyrophosphohydrolase, encoded by hap-1.
- ITP => in the cytosol. ITP sink, encoded by NA.
- H2O [cytosol] + GDP [cytosol] => H+ [mitochondrion] + Phosphate [cytosol] + GMP [cytosol]. GDP phosphohydrolase, encoded by (ZK563.7 or apy-1) or mig-23 or uda-1.
- ATP [cytosol] + GDP [cytosol] <=> ADP [nucleus] + GTP [nucleus]. ATP:GDP phosphotransferase, encoded by R05G6.5 or Y48G8AL.15 or ndk-1.
- GDP [cytosol] + Reduced thioredoxin [extracellular space] => H2O [cytosol] + Oxidized thioredoxin [extracellular space] + dGDP [extracellular space]. 2-Deoxyguanosine 5-diphosphate:oxidized-thioredoxin 2-oxidoreductase, encoded by rnr-1 and rnr-2 and (F19G12.2 or F58F9.1).
- ATP [cytosol] + dGMP [nucleus] <=> ADP [nucleus] + dGDP [extracellular space]. ATP:dGMP phosphotransferase, encoded by guk-1.
- ATP [cytosol] + dGDP [extracellular space] <=> ADP [nucleus] + dGTP [nucleus]. ATP:dGDP phosphotransferase, encoded by R05G6.5 or Y48G8AL.15 or ndk-1.
- H2O [cytosol] + dGTP [nucleus] => H+ [mitochondrion] + Diphosphate [cytosol] + dGMP [nucleus]. 2-Deoxyguanosine 5-triphosphate diphosphohydrolase, encoded by hap-1.
- H2O [cytosol] + dGMP [nucleus] => Phosphate [cytosol] + Deoxyguanosine [nucleus]. 2-Deoxyguanosine 5-monophosphate phosphohydrolase, encoded by F25B5.3 or Y10G11A.1 or Y71H10B.1.
- H2O [cytosol] + GTP [nucleus] => H+ [mitochondrion] + Diphosphate [cytosol] + GMP [cytosol]. GTP diphosphohydrolase (diphosphate-forming), encoded by hap-1.
- H2O [cytosol] + GTP [nucleus] => H+ [mitochondrion] + Phosphate [cytosol] + GDP [cytosol]. GTP phosphohydrolase, encoded by drp-1 or dyn-1.
- GTP [nucleus] => Diphosphate [cytosol] + 3',5'-Cyclic GMP [cytosol]. GTP diphosphate-lyase (cyclizing, 3',5'-cyclic-GMP-forming), encoded by ((gcy-1 or gcy-12 or gcy-14 or gcy-15 or gcy-18 or gcy-2 or gcy-20 or gcy-21 or gcy-23 or gcy-3 or gcy-34 or gcy-5 or gcy-8) or (gcy-17 or gcy-28) or (gcy-31 or gcy-33 or gcy-35 or gcy-36 or gcy-37)) or (acy-1 or acy-4) or acy-2 or (daf-11 or gcy-19 or gcy-22 or gcy-25 or gcy-29 or gcy-32 or gcy-4 or gcy-9).
- H2O [cytosol] + 3',5'-Cyclic GMP [cytosol] => H+ [mitochondrion] + GMP [cytosol]. Guanosine 3,5-cyclic phosphate 5-nucleotidohydrolase, encoded by pde-1 or pde-2 or pde-3 or (pde-4 or pde-5 or pde-6).
- ATP + AMP <=> 2 ADP in the extracellular space. ATP:AMP phosphotransferase, encoded by ZK673.2 or let-754.
- H2O [extracellular space] + GTP [extracellular space] => H+ [cytosol] + Phosphate [mitochondrion] + GDP [extracellular space]. GTP phosphohydrolase, encoded by drp-1 or eat-3.
- H+ [mitochondrion] + AMP [nucleus] + H2O [cytosol] => Ammonium [cytosol] + IMP [extracellular space]. AMP aminohydrolase, encoded by C34F11.3.
- ATP [cytosol] + Adenosine 5'-phosphosulfate [nucleus] <=> ADP [nucleus] + H+ [mitochondrion] + 3'-Phosphoadenylyl sulfate [cytosol]. ATP:adenylylsulfate 3-phosphotransferase, encoded by pps-1.
- H2O [cytosol] + 3'-Phosphoadenylyl sulfate [cytosol] => 2 H+ [mitochondrion] + Sulfate [cytosol] + Adenosine 3',5'-bisphosphate [cytosol]. 3'-phosphoadenylyl-sulfate sulfohydrolase, encoded by C27A7.1 or C27A7.3.
- ATP [cytosol] + H+ [mitochondrion] + Sulfate [cytosol] <=> Diphosphate [cytosol] + Adenosine 5'-phosphosulfate [nucleus]. ATP:sulfate adenylyltransferase, encoded by pps-1.

Genes: E02H1.6, F38B2.4, let-754, T04A8.5, R06C7.5, C37H5.6, ndx-2, ndx-6, F38B6.4, F10F2.2, B0286.3, C55F2.1, F25B5.3, Y10G11A.1, Y71H10B.1, K02D7.1, Y105E8B.5, R07H5.8, T19B4.3, ZK673.2, rnr-1, rnr-2, F19G12.2, F58F9.1, pyk-1, pyk-2, R05G6.5, Y48G8AL.15, ndk-1, acy-1, acy-4, acy-2, pde-1, pde-2, pde-3, pde-4, pde-5, pde-6, pps-1, ZK563.7, apy-1, mig-23, uda-1, hap-1, F32D1.5, T22D1.3, gmps-1, F55B11.1, guk-1, drp-1, dyn-1, gcy-1, gcy-12, gcy-14, gcy-15, gcy-18, gcy-2, gcy-20, gcy-21, gcy-23, gcy-3, gcy-34, gcy-5, gcy-8, gcy-17, gcy-28, gcy-31, gcy-33, gcy-35, gcy-36, gcy-37, daf-11, gcy-19, gcy-22, gcy-25, gcy-29, gcy-32, gcy-4, gcy-9, C06G3.5, C44B7.12, C27A7.1, C27A7.3, eat-3, C34F11.3, NA